AGORA2 Escherichia coli 042: Propanoate metabolism
Organism: Escherichia coli 042
17 reactions and 33 genes.

1. 2-Hydroxybutyrate:NAD+ Oxidoreductase, EC 1.1.1.27
   2-Hydroxybutyrate + NAD+ ⇌ 2-Oxobutanoate + H+ + NADH  (cytosol)
   Genes: EC042_RS20820

2. 2-Oxobutanoate formate lyase, EC 2.3.1.54
   2-Oxobutanoate + CoA → Formate + Propanoyl-CoA  (cytosol)
   Genes: (EC042_RS23075 or EC042_RS18145 or EC042_RS04785) or EC042_RS18145

3. 2-Methylcitrate Synthase, EC 2.3.3.5
   H2O + Oxaloacetate + Propanoyl-CoA → 2-methylcitrate(3-) + CoA + H+  (cytosol)
   Genes: (EC042_RS01955 or WP_001285892.1) or EC042_RS23390

4. 2-methylcitrate dehydratase, EC 4.2.1.79
   2-methylcitrate(3-) → (Z)-but-2-ene-1,2,3-tricarboxylate + H2O  (cytosol)
   Genes: WP_001275859.1 or EC042_RS01960

5. 2-methylisocitrate dehydratase, EC 4.2.1.99
   (Z)-but-2-ene-1,2,3-tricarboxylate + H2O → (2S,3R)-3-hydroxybutane-1,2,3-tricarboxylate  (cytosol)

6. methylisocitrate lyase, EC 4.1.3.30
   (2S,3R)-3-hydroxybutane-1,2,3-tricarboxylate ⇌ Pyruvate + Succinate  (cytosol)
   Genes: EC042_RS01950 or WP_000052209.1

7. Malonyl CoA pyruvate carboxytransferase
   Malonyl-CoA + Pyruvate ⇌ Acetyl-CoA + Oxaloacetate  (cytosol)
   Genes: WP_000013063.1 or EC042_RS25190

8. S 2 Methyl 3 oxopropanoyl CoA pyruvate carboxyltransferase
   (S)-methylmalonyl-CoA(5-) + Pyruvate ⇌ Oxaloacetate + Propanoyl-CoA  (cytosol)
   Genes: EC042_RS25190 or WP_000013063.1

9. Propanoyl-CoA:acetyl-CoA C-acyltransferase
   choloyl-CoA(4-) + Propanoyl-CoA ⇌ 3alpha,7alpha,12alpha-trihydroxy-24-oxo-5beta-cholestan-26-oyl-CoA(4-) + CoA  (cytosol)
   Genes: EC042_RS02000 or WP_001445686.1

10. Phosphate acetyltransferase, EC 2.3.1.8
   phosphate + Propanoyl-CoA → CoA + Propanoyl phosphate  (cytosol)
   Genes: WP_000086716.1 or WP_000582992.1 or EC042_RS13585

11. Propionate kinase, EC 2.7.2.1
   ADP + Propanoyl phosphate ⇌ ATP + Propionate  (cytosol)
   Genes: (EC042_RS13580 or EC042_RS18150 or WP_000095707.1) or EC042_RS18150 or EC042_RS18150

12. Acetate Coenzyme A Ligase (ADP-Forming), EC 6.2.1.13
   ATP + CoA + Propionate → ADP + phosphate + Propanoyl-CoA  (cytosol)
   Genes: (WP_000010236.1 or EC042_RS01965) and (WP_000078201.1 or EC042_RS23720)

13. Acetyl Coenzyme A Synthase (Propionate), EC 6.2.1.17
   ATP + CoA + Propionate → AMP + Propanoyl-CoA + Diphosphate  (cytosol)
   Genes: WP_000010236.1 or EC042_RS01965

14. 3-Hydroxypropionate Dehydrogenase, EC 1.1.1.59
   3-hydroxypropionate + NAD+ ⇌ H+ + 3-oxopropanoate + NADH  (cytosol)
   Genes: EC042_RS08835

15. 3-Oxopropanoate:NADP+ oxidoreductase (decarboxylating, CoA-acetylating)
   CoA + 3-oxopropanoate + NADP+ ⇌ H+ + Malonyl-CoA + NADPH  (cytosol)
   Genes: EC042_RS19695 or WP_001289165.1 or WP_000799946.1

16. Acetoacetyl Coenzyme A:Acetate Coa-Transferase, EC 6.2.1.16
   Acetoacetate + ATP + CoA → Acetoacetyl-CoA + AMP + Diphosphate  (cytosol)
   Genes: unknown gene and (WP_001295492.1 or EC042_RS10460)

17. Methylmalonyl-CoA mutase, EC 5.4.99.2
   Succinyl-CoA ⇌ (R)-methylmalonyl-CoA(5-)  (cytosol)
   Genes: EC042_RS16700 or WP_000073235.1